# Cardiolipin Biosynthesis CL(10:0(3-OH)/18:1(9Z)/10:0(3-OH)/18:1(9Z)) (SMP0672701)

Organism: Escherichia coli K-12
Category: Metabolite Pathway / Metabolic

## Summary
Phospholipids are membrane components in E. coli. The major phospholipids of E. coli are phosphatidylethanolamine, phosphatidylglycerol, and cardiolipin. All phospholipids contain sn-glycerol-3-phosphate esterified with fatty acids at the sn-1 and sn-2 positions. The reaction starts from a glycerone phosphate (dihydroxyacetone phosphate) produced in glycolysis. The glycerone phosphate is transformed into an sn-glycerol 3-phosphate (glycerol 3 phosphate) by NADPH-driven glycerol-3-phosphate dehydrogenase. sn-Glycerol 3-phosphate is transformed to a 1-acyl-sn-glycerol 3-phosphate (lysophosphatidic acid). This can be achieved by an sn-glycerol-3-phosphate acyltransferase that interacts either with a long-chain acyl-CoA or with an acyl-[acp]. The 1-acyl-sn-glycerol 3-phosphate is transformed into a 1,2-diacyl-sn-glycerol 3-phosphate (phosphatidic acid) through a 1-acylglycerol-3-phosphate O-acyltransferase. This compound is then converted into a CPD-diacylglycerol through a CTP phosphatidate cytididyltransferase. CPD-diacylglycerol can be transformed either into an L-1-phosphatidylserine or an L-1-phosphatidylglycerol-phosphate through a phosphatidylserine synthase or a phosphatidylglycerophosphate synthase, respectively. The L-1-phosphatidylserine transforms into L-1-phosphatidylethanolamine through a phosphatidylserine decarboxylase. On the other hand, L-1-phosphatidylglycerol-phosphate gets transformed into an L-1-phosphatidyl-glycerol through a phosphatidylglycerophosphatase. These 2 products combine to produce a cardiolipin and an ethanolamine. The L-1 phosphatidyl-glycerol can also interact with cardiolipin synthase resulting in a glycerol and a cardiolipin.

## References
PMID 8041620, PMID 9278503, PMID 16738553, PMID 10074094, PMID 6251087, PMID 6997313, PMID 1557036, PMID 2995358, PMID 2002065, PMID 9205837, PMID 3042771, PMID 7610040, PMID 3003065, PMID 8195097, PMID 9097040, PMID 2846511, PMID 8940025